De Novo Triacylglycerol Biosynthesis TG(i-24:0/15:0/21:0) (SMP0042576, PW043480)

Organism: Homo sapiens
Category: Metabolite Pathway / Metabolic

Reactions:
1. NADH + Dihydroxyacetone phosphate + Hydrogen Ion => NAD + Glycerol 3-phosphate; catalyst: Glycerol-3-phosphate dehydrogenase [NAD(+)], cytoplasmic (GPD1)
2. Isotetracosanoyl-CoA + Glycerol 3-phosphate => Coenzyme A + LPA(i-24:0/0:0); catalyst: Glycerol-3-phosphate acyltransferase 1, mitochondrial (GPAM)
3. Pentadecanoyl-CoA + LPA(i-24:0/0:0) => Coenzyme A + PA(i-24:0/15:0); catalyst: 1-acyl-sn-glycerol-3-phosphate acyltransferase alpha (AGPAT1)
4. Water + PA(i-24:0/15:0) => DG(i-24:0/15:0/0:0) + Phosphate; catalyst: Phosphatidate phosphatase LPIN1 (LPIN1)
5. Heneicosanoyl-CoA + DG(i-24:0/15:0/0:0) => Coenzyme A + TG(i-24:0/15:0/21:0); catalyst: Diacylglycerol O-acyltransferase 1 (DGAT1)

Linked pathways:
Glycolysis via Dihydroxyacetone phosphate

Proteins:
Glycerol-3-phosphate acyltransferase 1, mitochondrial (GPAM, Q9HCL2); Glycerol-3-phosphate dehydrogenase [NAD(+)], cytoplasmic (GPD1, P21695); 1-acyl-sn-glycerol-3-phosphate acyltransferase alpha (AGPAT1, Q99943); Diacylglycerol O-acyltransferase 1 (DGAT1, O75907); Phosphatidate phosphatase LPIN1 (LPIN1, Q14693)

Metabolites:
Coenzyme A; DG(i-24:0/15:0/0:0); Dihydroxyacetone phosphate; Glycerol 3-phosphate; Heneicosanoyl-CoA; Hydrogen Ion; Isotetracosanoyl-CoA; LPA(i-24:0/0:0); NAD; NADH; PA(i-24:0/15:0); Pentadecanoyl-CoA; Phosphate; TG(i-24:0/15:0/21:0); Water

Summary:
A triglyceride (TG, triacylglycerol, TAG, or triacylglyceride) is an ester derived from glycerol and three fatty acids. Triglycerides are the main constituents of body fat in humans and other animals, as well as vegetable fat. They are also present in the blood to enable the bidirectional transference of adipose fat and blood glucose from the liver, and are a major component of human skin oils. (Wikipedia) De novo biosynthesis of triglycerides is also known as the phosphatidic acid pathway, and it is mainly associated with the liver and adipose tissue. All membrane-localized enzymes are coloured dark green in the image. First, dihydroxyacetone phosphate (or glycerone phosphate) from glycolysis is used by the cytosolic enzyme glycerol-3-phosphate dehydrogenase [NAD(+)] to synthesize sn-glycerol 3-phosphate. Second, the mitochondrial outer membrane enzyme glycerol-3-phosphate acyltransferase esterifies an acyl-group to the sn-1 position of sn-glycerol 3-phosphate to form 1-acyl-sn-glycerol 3-phosphate (lysophosphatidic acid or LPA). The next three steps are localized to the endoplasmic reticulum membrane. The enzyme 1-acyl-sn-glycerol-3-phosphate acyltransferase converts LPA into phosphatidic acid (1,2-diacyl-sn-glycerol 3-phosphate) by esterifying an acyl-group to the sn-2 position of the glycerol backbone. Next, magnesium-dependent phosphatidate phosphatase catalyzes the conversion of phosphatidic acid into diacylglycerol. Last, the enzyme diacylglycerol O-acyltransferase synthesizes triacylglycerol from diacylglycerol and a fatty acyl-CoA.

References:
PMID 18238778, PMID 21873652, PMID 16214399, PMID 8944226, PMID 24549054, PMID 7772607, PMID 14702039, PMID 17974005